One subsystem of KBase model GCF_000212415.1, a genome-scale metabolic model of Treponema brennaborense DSM 12168: 7 reactions and 5 genes.
The model file names no subsystems; reactions are grouped by the subsystem or pathway that their identifiers have in BiGG, VMH, KEGG or MetaCyc, so a group may be only a fragment of its pathway.

1. Lactose galactohydrolase, EC 3.2.1.108, 3.2.1.23
   H2O + LACT <=> D-Glucose + Galactose  (cytosol)
   Genes: TREBR_RS00575
   KEGG R06114

2. Maltodextrin glucosidase (maltopentaose)
   H2O + Maltopentaose <=> D-Glucose + Maltotetraose  (cytosol)
   Genes: TREBR_RS09520

3. Maltodextrin glucosidase (maltohexaose)
   H2O + Maltohexaose <=> D-Glucose + Maltopentaose  (cytosol)
   Genes: TREBR_RS09520

4. Maltodextrin glucosidase (maltotetraose)
   H2O + Maltotetraose <=> D-Glucose + Amylotriose  (cytosol)
   Genes: TREBR_RS09520

5. Maltodextrin glucosidase (maltoheptaose)
   H2O + Maltoheptaose <=> D-Glucose + Maltohexaose  (cytosol)
   Genes: TREBR_RS09520

6. Amylomaltase (maltohexaose), EC 2.4.1.25
   Maltose + Maltohexaose <=> D-Glucose + Maltoheptaose  (cytosol)
   Genes: TREBR_RS02880 and TREBR_RS11560

7. Arbutin 6-phosphate glucohydrolase, EC 3.2.1.86
   H2O + Arbutin-6P <=> D-glucose-6-phosphate + Quinol  (cytosol)
   Genes: TREBR_RS01175

Subsystem: Alternate Carbon Metabolism